. (ModelSEED/MicrobiomeNotebooks): Propanoate metabolism
Organism: Alistipes putredinis DSM 17216
6 reactions and 8 genes.
The model file names no subsystems; reactions are grouped by the subsystem or pathway that their identifiers have in BiGG, VMH, KEGG or MetaCyc, so a group may be only a fragment of its pathway.

reaction | equation | compartment | EC | gene rule | PMID
(S)-methylmalonyl-CoA carboxy-lyase (propanoyl-CoA-forming) | H+ + D-methylmalonyl-CoA -> CO2 + Propionyl-CoA | cytosol | 4.1.1.41, 4.1.1.94, 7.2.4.3 | MDNHKG_08105 and MDNHKG_08090 | -
glycerone-phosphate phosphate-lyase (methylglyoxal-forming) | Glycerone-phosphate -> Phosphate + 2-Oxopropanal | cytosol | 4.2.3.3 | MDNHKG_06440 | -
aldose reductase (methylglyoxal) | NADPH + H+ + 2-Oxopropanal <-> NADP + Acetol | cytosol | 1.1.1.- | MDNHKG_03595 | -
Propane-1,3-diol:NAD+ 1-oxidoreductase | NADH + H+ + Propanal <-> NAD + Optal | cytosol | 1.1.1.1, 1.1.1.202 | MDNHKG_03595 or MDNHKG_06965 | -
Acetoacetyl-CoA:acetate CoA-transferase | Acetate + Acetoacetyl-CoA -> Acetyl-CoA + Acetoacetate | cytosol | 2.8.3.-, 2.8.3.8 | MDNHKG_09880 and MDNHKG_09925 | -
2-oxobutanoate:ferredoxin 2-oxidoreductase (CoA-propanoylating) | CoA + 2-Oxobutyrate + 2 Oxidizedferredoxin -> CO2 + H+ + Propionyl-CoA + 2 Reducedferredoxin | cytosol | 1.2.7.1, 1.2.7.2 | MDNHKG_05395 | -

Genes: MDNHKG_08105, MDNHKG_08090, MDNHKG_06440, MDNHKG_03595, MDNHKG_06965, MDNHKG_09880, MDNHKG_09925, MDNHKG_05395